One subsystem of iErom (maureencarey/paradigm), a genome-scale metabolic model of an organism or community that the file does not name: 6 reactions and 3 genes.
The model file names no subsystems; reactions are grouped by the subsystem or pathway that their identifiers have in BiGG, VMH, KEGG or MetaCyc, so a group may be only a fragment of its pathway.

reaction | equation | compartment | EC | gene rule | PMID
Sulfate adenylyltransferase | ATP + H+ + Sulfate -> Adenosine 5'-phosphosulfate + Diphosphate | cytoplasm | 2.7.7.4 | - | -
Nucleoside-diphosphate kinase (ATP dIDP) | ATP + DIDP; 2'-deoxyinosine-5'-diphosphate(3-) -> ADP + DITP(4-) | cytoplasm | 2.7.4.6 | - | -
IDP-apyrase | H2O + IDP -> H+ + IMP + Phosphate | cytoplasm | 3.6.1.64, 3.6.1.6, 3.6.1.5 | - | -
Adenylate kinase (d form) | DAMP + DATP -> 2 DADP | cytoplasm | - | - | -
Nucleoside-diphosphatase (IDP), extracellular | H2O + IDP -> H+ + IMP + Phosphate | extracellular | 3.6.1.64, 3.6.1.6, 3.6.1.5 | EROM_080180 | -
Dinucleosidetriphosphatase | P1,P3-Bis(5'-adenosyl) triphosphate + H2O -> ADP + AMP + 2 H+ | cytoplasm | 3.6.1.29 | EROM_080310 or EROM_100350 | -

Genes: EROM_080180, EROM_080310, EROM_100350

Subsystem: Nucleotides